# Cardiolipin Biosynthesis CL(10:0/a-17:0/18:0/a-25:0) (SMP0601962)

Organism: Rattus norvegicus
Category: Metabolite Pathway / Metabolic
Propagated by homology from SMP0179904

## Description
Cardiolipin (CL) is an important component of the inner mitochondrial membrane where it constitutes about 20% of the total lipid composition. It is essential for the optimal function of numerous enzymes that are involved in mitochondrial energy metabolism (Wikipedia). Cardiolipin biosynthesis occurs mainly in the mitochondria, but there also exists an alternative synthesis route for CDP-diacylglycerol that takes place in the endoplasmic reticulum. This second route may supplement this pathway. All membrane-localized enzymes are coloured dark green in the image. First, dihydroxyacetone phosphate (or glycerone phosphate) from glycolysis is used by the cytosolic enzyme glycerol-3-phosphate dehydrogenase [NAD(+)] to synthesize sn-glycerol 3-phosphate. Second, the mitochondrial outer membrane enzyme glycerol-3-phosphate acyltransferase esterifies an acyl-group to the sn-1 position of sn-glycerol 3-phosphate to form 1-acyl-sn-glycerol 3-phosphate (lysophosphatidic acid or LPA). Third, the enzyme 1-acyl-sn-glycerol-3-phosphate acyltransferase converts LPA into phosphatidic acid (PA or 1,2-diacyl-sn-glycerol 3-phosphate) by esterifying an acyl-group to the sn-2 position of the glycerol backbone. PA is then transferred to the inner mitochondrial membrane to continue cardiolipin synthesis. Fourth, magnesium-dependent phosphatidate cytidylyltransferase catalyzes the conversion of PA into CDP-diacylglycerol. Fifth, CDP-diacylglycerol--glycerol-3-phosphate 3-phosphatidyltransferase synthesizes phosphatidylglycerophosphate (PGP). Sixth, phosphatidylglycerophosphatase and protein-tyrosine phosphatase dephosphorylates PGP to form phosphatidylglycerol (PG). Last, cardiolipin synthase catalyzes the synthesis of cardiolipin by transferring a phosphatidyl group from a second CDP-diacylglycerol to PG. It requires a divalent metal cation cofactor.

## References
PMID 15057822, PMID 22673903, PMID 15489334, PMID 15632090